AGORA2 Staphylococcus lugdunensis M23590: Pyruvate metabolism
Organism: Staphylococcus lugdunensis M23590
29 reactions and 43 genes.

- Aminoacetaldehyde + Water + Nicotinamide adenine dinucleotide <-> Glycine + 2 proton + Nicotinamide adenine dinucleotide - reduced in the cytosol. aldehyde dehydrogenase (aminoacetaldehyde, nad[c]) (EC 1.2.1.3), encoded by HMPREF0790_RS10965 or HMPREF0790_RS11475 or WP_002461250.1 or WP_002460439.1 or WP_002461388.1.
- Acyl coenzyme A + Water <-> R total + Coenzyme A + 2 proton in the cytosol. Acyl-CoA hydrolase, encoded by HMPREF0790_RS11255.
- (R)-Acetoin + Nicotinamide adenine dinucleotide -> Diacetyl + proton + Nicotinamide adenine dinucleotide - reduced in the cytosol. acetoin dehydrogenase (EC 1.1.1.5), encoded by HMPREF0790_RS00590.
- (R)-Acetoin <-> (S)-Acetoin in the cytosol. (R)-Acetoin racemase, encoded by rpe [WP_002459326.1] or HMPREF0790_RS02960.
- Nicotinamide adenine dinucleotide + (S)-2-Hydroxyglutarate <-> 2-Oxoglutarate + proton + Nicotinamide adenine dinucleotide - reduced in the cytosol. (S)-alpha-hydroxyglutarate dehydrogenase, encoded by WP_002458851.1.
- Carbon dioxide + Nicotinamide adenine dinucleotide - reduced + Succinyl-CoA -> 2-Oxoglutarate + Coenzyme A + Nicotinamide adenine dinucleotide in the cytosol. 2-Oxogluterate synthase (EC 1.2.4.2, 1.8.1.4, 2.3.1.61), encoded by HMPREF0790_RS02110 or HMPREF0790_RS02105.
- D-Glyceraldehyde + proton + Nicotinamide adenine dinucleotide - reduced <-> Glycerol + Nicotinamide adenine dinucleotide in the cytosol. alcohol dehydrogenase (glycerol) (EC 1.1.1.1), encoded by WP_002460465.1 or WP_002460001.1 or HMPREF0790_RS05665.
- glycerone + Phosphoenolpyruvate -> Dihydroxyacetone phosphate + Pyruvate in the cytosol. Dihydroxyacetone phosphotransferase (EC 2.7.1.121), encoded by HMPREF0790_RS05405 or HMPREF0790_RS05405.
- 2-Oxobutanoate + proton + Pyruvate -> (S)-2-Aceto-2-hydroxybutanoate + Carbon dioxide in the cytosol. 2-aceto-2-hydroxybutanoate synthase (EC 2.2.1.6), encoded by AL499_RS11330 [WP_002461439.1] or WP_002460540.1.
- D-lactate + Nicotinamide adenine dinucleotide <-> proton + Nicotinamide adenine dinucleotide - reduced + Pyruvate in the cytosol. D-Lactate Dehydrogenase (EC 1.1.1.28), encoded by (HMPREF0790_RS08150 or HMPREF0790_RS07915) or (HMPREF0790_RS07915 or HMPREF0790_RS08150).
- Coenzyme A + Pyruvate -> Acetyl-CoA + Formate in the cytosol. pyruvate formate lyase (EC 2.3.1.54), encoded by HMPREF0790_RS09315 or HMPREF0790_RS09310.
- Acetaldehyde + Coenzyme A + Nicotinamide adenine dinucleotide <-> Acetyl-CoA + proton + Nicotinamide adenine dinucleotide - reduced in the cytosol. acetaldehyde dehydrogenase (acetylating) (EC 1.2.1.10), no gene assigned.
- Acetyl-CoA + Carboxybiotin-carboxyl-carrier protein -> Holocarboxylase (biotin covalent bound to Lys residue of apoC) + Malonyl-CoA in the cytosol. Acetyl-CoA:carbon-dioxide ligase (ADP-forming) (EC 6.4.1.2), encoded by HMPREF0790_RS00755 and HMPREF0790_RS00760.
- Acetyl-CoA + hydrogenphosphate <-> Acetyl phosphate + Coenzyme A in the cytosol. phosphotransacetylase (EC 2.3.1.8), encoded by HMPREF0790_RS05730 or pta [WP_002459883.1].
- Acetate + ATP <-> Acetyl phosphate + ADP in the cytosol. acetate kinase (EC 2.7.2.1), encoded by HMPREF0790_RS00705 or AL499_RS00470 [WP_002458863.1].
- Acetyl phosphate + Water -> Acetate + proton + hydrogenphosphate in the cytosol. acylphosphatase (2) (EC 3.6.1.7), encoded by HMPREF0790_RS02065.
- Water + Pyruvate + Ubiquinone-8 -> Acetate + Carbon dioxide + Ubiquinol-8 in the cytosol. pyruvate oxidase (EC 1.2.2.2), encoded by HMPREF0790_RS08015 or HMPREF0790_RS08015.
- proton + Pyruvate -> Acetaldehyde + Carbon dioxide in the cytosol. pyruvate decarboxylase (EC 4.1.1.1), encoded by (WP_002460779.1 or HMPREF0790_RS09165) or (WP_002460779.1 or HMPREF0790_RS09165).
- proton + O2 + hydrogenphosphate + Pyruvate -> Acetyl phosphate + Carbon dioxide + Hydrogen peroxide in the cytosol. pyruvate oxidase (EC 1.2.3.3), encoded by AL499_RS08880 [WP_002460466.1].
- Water + (S)-lactaldehyde + Nicotinamide adenine dinucleotide -> 2 proton + L-lactate + Nicotinamide adenine dinucleotide - reduced in the cytosol. Lactaldehyde Dehydrogenase (EC 1.2.1.22), encoded by HMPREF0790_RS07900.
- L-lactate -> Acetaldehyde + Formate in the cytosol. S lactate acetaldehyde lyase formate forming, encoded by HMPREF0790_RS11055.
- 2 Ferricytochrome c + L-lactate -> 2 Ferrocytochrome C + 2 proton + Pyruvate in the cytosol. L-Lactate dehydrogenase, irreversible, encoded by HMPREF0790_RS07995 or WP_002460462.1 or HMPREF0790_RS09800 or AL499_RS07075 [WP_002460942.1].
- L-lactate + Ubiquinone-8 -> Pyruvate + Ubiquinol-8 in the cytosol. L-Lactate dehydrogenase (ubiquinone) (EC 1.1.2.3), encoded by HMPREF0790_RS07995 or AL499_RS07075 [WP_002460942.1] or HMPREF0790_RS09800 or WP_002460462.1.
- L-lactate + Menaquinone 8 -> Menaquinol 8 + Pyruvate in the cytosol. L-Lactate dehydrogenase (menaquinone) (EC 1.1.2.3), encoded by HMPREF0790_RS07995 or WP_002460462.1 or HMPREF0790_RS09800 or AL499_RS07075 [WP_002460942.1].
- L-malate + Nicotinamide adenine dinucleotide phosphate -> Carbon dioxide + Nicotinamide adenine dinucleotide phosphate - reduced + Pyruvate in the cytosol. Malic Enzyme (NADP) (EC 1.1.1.40), encoded by HMPREF0790_RS00750.
- 2 Ferricytochrome c + D-lactate -> 2 Ferrocytochrome C + 2 proton + Pyruvate in the cytosol. D-Lactate dehydrogenase irreversible (EC 1.1.2.4, 1.1.2.5), encoded by HMPREF0790_RS08150 or HMPREF0790_RS07915.
- Water + (R)-S-lactoylglutathionate(1-) -> Reduced glutathione + proton + D-lactate in the cytosol. Hydroxyacylglutathione Hydrolase (EC 3.1.2.6), encoded by AL499_RS01205 [WP_002459013.1] or HMPREF0790_RS01430.
- Reduced glutathione + methylglyoxal -> (R)-S-lactoylglutathionate(1-) in the cytosol. Lactoylglutathione Lyase (EC 4.4.1.5), encoded by WP_037542940.1.
- D-lactate + Ubiquinone-8 -> Pyruvate + Ubiquinol-8 in the cytosol. D-lactate dehydrogenase (EC 1.1.2.4), encoded by HMPREF0790_RS07915 or HMPREF0790_RS08150.